iCyp752 (Fxe/biomodels): Flavonoid biosynthesis
Organism: an organism or community that the file does not name
7 reactions and 1 gene.
The model file names no subsystems; reactions are grouped by the subsystem or pathway that their identifiers have in BiGG, VMH, KEGG or MetaCyc, so a group may be only a fragment of its pathway.

- H+ + NADPH + Naringenin <=> NADP + Apiforol in the cytosol. (2S)-flavan-4-ol:NADP+ 4-oxidoreductase (EC 1.1.1.219), encoded by PCC8801_2029.
- NADP + Leucodelphinidin <=> H+ + NADPH + Ampelopsin in the cytosol. leucodelphinidin:NADP+ 4-oxidoreductase (EC 1.1.1.219), encoded by PCC8801_2029.
- NADP + Luteoforol <=> H+ + NADPH + Eriodictyol in the cytosol. (2S)-flavan-4-ol:NADP+ 4-oxidoreductase (EC 1.1.1.219), encoded by PCC8801_2029.
- NADP + Resivit <=> H+ + NADPH + Taxifolin in the cytosol. leucocyanidin:NADP+ 4-oxidoreductase (EC 1.1.1.219), encoded by PCC8801_2029.
- NADP + cis-3,4-Leucopelargonidin <=> H+ + NADPH + Aromadendrin in the cytosol. cis-3,4-leucopelargonidin:NADP+ 4-oxidoreductase (EC 1.1.1.219), encoded by PCC8801_2029.
- NADP + 5-Deoxyleucopelargonidin <=> H+ + NADPH + Garbanzol in the cytosol. 5-deoxyleucopelargonidin:NADP+ 4-oxidoreductase (EC 1.1.1.219), encoded by PCC8801_2029.
- NADP + Fisetinin-3,4-diol <=> H+ + NADPH + Fustin in the cytosol. 5-deoxyleucocyanidin:NADP+ 4-oxidoreductase (EC 1.1.1.219), encoded by PCC8801_2029.